One subsystem of SRR9222121.asm1 (Gibbons-Lab/2021_microbiome_course_data), a genome-scale metabolic model of an organism or community that the file does not name: 83 reactions and 7 genes.
The model file names no subsystems; reactions are grouped by the subsystem or pathway that their identifiers have in BiGG, VMH, KEGG or MetaCyc, so a group may be only a fragment of its pathway.

reaction | equation | compartment | EC | gene rule | PMID
23cAMP transport via diffusion (extracellular to periplasm) | 2',3'-Cyclic AMP [extracellular space] <-> 2',3'-Cyclic AMP [periplasm] | several | - | - | -
23cCMP transport via diffusion (extracellular to periplasm) | 2',3'-Cyclic CMP [extracellular space] <-> 2',3'-Cyclic CMP [periplasm] | several | - | - | -
23cGMP transport via diffusion (extracellular to periplasm) | 2',3'-Cyclic GMP [extracellular space] <-> 2',3'-Cyclic GMP [periplasm] | several | - | - | -
23cUMP transport via diffusion (extracellular to periplasm) | 2',3'-Cyclic UMP [extracellular space] <-> 2',3'-Cyclic UMP [periplasm] | several | - | - | -
N-Acetyl-D-glucosamine transport via diffusion (extracellular to periplasm) | N-Acetyl-D-glucosamine [extracellular space] <-> N-Acetyl-D-glucosamine [periplasm] | several | - | - | -
N-acetylmuramate transport via diffusion (extracellular to periplasm) | N-Acetylmuramate [extracellular space] -> N-Acetylmuramate [periplasm] | several | - | - | -
Cisaconitat transport via diffusion extracellular to periplasm | Cis-Aconitate [extracellular space] <-> Cis-Aconitate [periplasm] | several | - | - | -
Adenine transport via diffusion (extracellular to periplasm) | Adenine [extracellular space] <-> Adenine [periplasm] | several | - | - | -
AEP transport via diffusion extracellular to periplasm | 2-Aminoethylphosphonate [extracellular space] <-> 2-Aminoethylphosphonate [periplasm] | several | - | - | -
Agmatine transport via diffusion (extracellular to periplasm) | Agmatine [extracellular space] <-> Agmatine [periplasm] | several | - | - | -
L-alanine transport via diffusion (extracellular to periplasm) | L-Alanine [extracellular space] <-> L-Alanine [periplasm] | several | - | - | -
Allose transport via diffusion (extracellular to periplasm) | D-Allose [extracellular space] <-> D-Allose [periplasm] | several | - | - | -
Arbutin transport via diffusion (extracellular to periplasm) | Arbutin [extracellular space] -> Arbutin [periplasm] | several | - | - | -
L-asparagine transport via diffusion (extracellular to periplasm) | L-Asparagine [extracellular space] <-> L-Asparagine [periplasm] | several | - | - | -
Calcium (Ca+2) transport via diffusion (extracellular to periplasm) | Calcium [extracellular space] <-> Calcium [periplasm] | several | 3.6.3.8 | k141_113_50 | -
Cadmium (Cd+2) transport via diffusion (extracellular to periplasm) | Cadmium [extracellular space] <-> Cadmium [periplasm] | several | - | - | -
Chitobiose transport via diffusion (extracellular to periplasm) | N,N'-diacetylchitobiose [extracellular space] <-> N,N'-diacetylchitobiose [periplasm] | several | - | - | -
Chloramphenicol transport via diffusion (extracellular to periplasm) | Chloramphenicol [extracellular space] <-> Chloramphenicol [periplasm] | several | - | - | -
CO2 transport via diffusion (extracellular to periplasm) | CO2 [extracellular space] <-> CO2 [periplasm] | several | - | none (spontaneous) | -
Cytidine transport via diffusion (extracellular to periplasm) | Cytidine [extracellular space] <-> Cytidine [periplasm] | several | - | - | -
DAMP transport via diffusion (extracellular to periplasm) | DAMP [extracellular space] <-> DAMP [periplasm] | several | - | - | -
Decanoate transport via diffusion (extracellular to periplasm) | Decanoate (n-C10:0) [extracellular space] <-> Decanoate (n-C10:0) [periplasm] | several | - | - | -
DCMP transport via diffusion (extracellular to periplasm) | DCMP [extracellular space] <-> DCMP [periplasm] | several | - | - | -
2-dehydro-3-deoxy-D-gluconate transport via diffusion (extracellular to periplasm) | 2-Dehydro-3-deoxy-D-gluconate [extracellular space] <-> 2-Dehydro-3-deoxy-D-gluconate [periplasm] | several | - | - | -
Dimethyl sulfoxide transport via diffusion (extracellular to periplasm) | Dimethyl sulfoxide [extracellular space] <-> Dimethyl sulfoxide [periplasm] | several | - | - | -
Dimethyl sulfide transport via diffusion (extracellular to periplasm) | Dimethyl sulfide [extracellular space] <-> Dimethyl sulfide [periplasm] | several | - | - | -
Doxorubicin transport via diffusion (extracellular to periplasm) | Doxorubicin [extracellular space] <-> Doxorubicin [periplasm] | several | - | - | -
DTMP transport via diffusion (extracellular to periplasm) | DTMP [extracellular space] <-> DTMP [periplasm] | several | - | - | -
DUMP transport via diffusion (extracellular to periplasm) | DUMP [extracellular space] <-> DUMP [periplasm] | several | - | - | -
Iron (II) transport via diffusion (extracellular to periplasm) | Fe2+ [extracellular space] <-> Fe2+ [periplasm] | several | - | k141_778_29 | -
Fusidic acid transport via diffusion (extracellular to periplasm) | Fusidic acid [extracellular space] <-> Fusidic acid [periplasm] | several | - | - | -
Glycero-3-phosphocholine transport via diffusion (extracellular to periplasm) | Sn-Glycero-3-phosphocholine [extracellular space] <-> Sn-Glycero-3-phosphocholine [periplasm] | several | - | - | -
Glycero-3-phosphoethanolamine transport via diffusion (extracellular to periplasm) | Sn-Glycero-3-phosphoethanolamine [extracellular space] <-> Sn-Glycero-3-phosphoethanolamine [periplasm] | several | - | - | -
Glycerophoglycerol transport via diffusion (extracellular to periplasm) | Glycerophosphoglycerol [extracellular space] <-> Glycerophosphoglycerol [periplasm] | several | - | - | -
Glycero-3-phospho-1-inositol transport via diffusion (extracellular to periplasm) | Sn-Glycero-3-phospho-1-inositol [extracellular space] <-> Sn-Glycero-3-phospho-1-inositol [periplasm] | several | - | - | -
Glycerophosphserine transport via diffusion (extracellular to periplasm) | Glycerophosphoserine [extracellular space] <-> Glycerophosphoserine [periplasm] | several | - | - | -
D-glucuronat transport via diffusion (extracellular to periplasm) | D-Glucuronate [extracellular space] <-> D-Glucuronate [periplasm] | several | - | - | -
L-glutamine transport via diffusion (extracellular to periplasm) | L-Glutamine [extracellular space] <-> L-Glutamine [periplasm] | several | - | - | -
Glycerol-2-phosphate transport via diffusion (extracellular to periplasm) | Glycerol 2-phosphate [extracellular space] <-> Glycerol 2-phosphate [periplasm] | several | - | - | -
Guanosine transport via diffusion (extracellular to periplasm) | Guanosine [extracellular space] <-> Guanosine [periplasm] | several | - | - | -
Hydrogen peroxide transport via diffusion (external) | Hydrogen peroxide [extracellular space] <-> Hydrogen peroxide [periplasm] | several | - | none (spontaneous) | -
H2O transport via diffusion (extracellular to periplasm) | H2O [extracellular space] <-> H2O [periplasm] | several | - | none (spontaneous) | -
H2s transport via diffusion (extracellular to periplasm) | Hydrogen sulfide [extracellular space] <-> Hydrogen sulfide [periplasm] | several | - | - | -
Hydrogen transport via diffusion (extracellular to periplasm) | Hydrogen [extracellular space] <-> Hydrogen [periplasm] | several | - | k141_654_104 and k141_654_105 and k141_654_113 | -
Mercury (Hg+2) transport via diffusion (extracellular to periplasm) | Mercury charged 2 [extracellular space] <-> Mercury charged 2 [periplasm] | several | - | - | -
L-histidine transport via diffusion (extracellular to periplasm) | L-Histidine [extracellular space] <-> L-Histidine [periplasm] | several | - | - | -
Hexanoate transport via diffusion (extracellular to periplasm) | Hexanoate (n-C6:0) [extracellular space] <-> Hexanoate (n-C6:0) [periplasm] | several | - | - | -
Citrate transport via diffusion extracellular to periplasm | Isocitrate [extracellular space] <-> Isocitrate [periplasm] | several | - | - | -
Indole transport via diffusion (extracellular to periplasm) | Indole [extracellular space] <-> Indole [periplasm] | several | - | - | -
Inositol transport via diffusion (extracellular to periplasm) | Myo-Inositol [extracellular space] <-> Myo-Inositol [periplasm] | several | - | - | -
L-alanyl-L-glutamate transport via diffusion (extracellular to periplasm) | L-alanine-L-glutamate [extracellular space] <-> L-alanine-L-glutamate [periplasm] | several | - | - | -
L-lysine transport via diffusion (extracellular to periplasm) | L-Lysine [extracellular space] <-> L-Lysine [periplasm] | several | - | - | -
D-Malate transport via diffusion (extracellular to periplasm) | D-Malate [extracellular space] <-> D-Malate [periplasm] | several | - | - | -
2-O-alpha-mannosyl-D-glycerate transport via diffusion (extracellular to periplasm) | 2(alpha-D-Mannosyl)-D-glycerate [extracellular space] <-> 2(alpha-D-Mannosyl)-D-glycerate [periplasm] | several | - | - | -
D-methionine transport via diffusion (extracellular to periplasm) | D-Methionine [extracellular space] <-> D-Methionine [periplasm] | several | - | - | -
Magnesium (Mg+2) transport via diffusion (extracellular to periplasm) | Magnesium [extracellular space] <-> Magnesium [periplasm] | several | - | k141_778_48 | -
Ammonia transport via diffusion (extracellular to periplasm) | Ammonium [extracellular space] <-> Ammonium [periplasm] | several | - | none (spontaneous) | -
Nickel transport via diffusion (extracellular to periplasm) | Nickel [extracellular space] <-> Nickel [periplasm] | several | - | - | -
Nitrate transport via diffusion (extracellular to periplasm) | Nitrate [extracellular space] <-> Nitrate [periplasm] | several | - | - | -
Oxygen transport via diffusion (extracellular to periplasm) | O2 [extracellular space] <-> O2 [periplasm] | several | - | none (spontaneous) | -
Octanoate transport via diffusion (extracellular to periplasm) | Octanoate (n-C8:0) [extracellular space] <-> Octanoate (n-C8:0) [periplasm] | several | - | - | -
Phenethylamine transport via diffusion (extracellular to periplasm) | Phenethylamine [extracellular space] <-> Phenethylamine [periplasm] | several | - | - | -
Propionate transport via diffusion | Propionate (n-C3:0) [extracellular space] <-> Propionate (n-C3:0) [periplasm] | several | - | - | -
L-Prolinylglycine transport via diffusion (extracellular to periplasm) | L-Prolinylglycine [extracellular space] <-> L-Prolinylglycine [periplasm] | several | - | - | -
L-proline transport via diffusion (extracellular to periplasm) | L-Proline [extracellular space] <-> L-Proline [periplasm] | several | - | - | -
Pseudouridine transport via diffusion (extracellular to periplasm) | Pseudouridine [extracellular space] <-> Pseudouridine [periplasm] | several | - | - | -
Putrescine transport via diffusion (extracellular to periplasm) | Putrescine [extracellular space] <-> Putrescine [periplasm] | several | - | - | -
Ribose 5-phosphate transport via diffusion (extracellular to periplasm) | Alpha-D-Ribose 5-phosphate [extracellular space] <-> Alpha-D-Ribose 5-phosphate [periplasm] | several | - | - | -
Raffinose transport transport via diffusion extracellular to periplasm | Raffinose [extracellular space] <-> Raffinose [periplasm] | several | - | - | -
Selenate transport via diffusion (extracellular to periplasm) | Selenate [extracellular space] <-> Selenate [periplasm] | several | - | - | -
Sulfate transport via diffusion (extracellular to periplasm) | Sulfate [extracellular space] <-> Sulfate [periplasm] | several | - | k141_1216_54 | -
Sucrose transport transport via diffusion (extracellular to periplasm) | Sucrose [extracellular space] <-> Sucrose [periplasm] | several | - | - | -
D Tagatose transport via diffusion extracellular to periplasm | D-Tagatose [extracellular space] <-> D-Tagatose [periplasm] | several | - | - | -
Tartrate transport via diffusion (extracellular to periplasm) | L-tartrate [extracellular space] <-> L-tartrate [periplasm] | several | - | - | -
Tetrathionate transport via diffusion extracellular to periplasm | Tetrathionate [extracellular space] <-> Tetrathionate [periplasm] | several | - | - | -
Trimethylamine N-oxide transport via diffusion (extracellular to periplasm) | Trimethylamine N-oxide [extracellular space] <-> Trimethylamine N-oxide [periplasm] | several | - | - | -
Trimethylamine transport via diffusion (extracellular to periplasm) | Trimethylamine [extracellular space] <-> Trimethylamine [periplasm] | several | - | - | -
Trehalose transport via diffusion (extracellular to periplasm) | Trehalose [extracellular space] <-> Trehalose [periplasm] | several | - | - | -
Tetracycline transport via diffusion (extracellular to periplasm) | Tetracycline [extracellular space] <-> Tetracycline [periplasm] | several | - | - | -
UDPglucose transport via diffusion (extracellular to periplasm) | UDPglucose [extracellular space] <-> UDPglucose [periplasm] | several | - | - | -
Uric acid transport | Urate [extracellular space] <-> Urate [periplasm] | several | - | - | -
Uracil transport via diffusion (extracellular to periplasm) | Uracil [extracellular space] <-> Uracil [periplasm] | several | - | - | -
D-xylose transport via diffusion (extracellular to periplasm) | D-Xylose [extracellular space] <-> D-Xylose [periplasm] | several | - | - | -

Genes: k141_113_50, k141_778_29, k141_654_104, k141_654_105, k141_654_113, k141_778_48, k141_1216_54

Subsystem: Transport, Outer Membrane Porin